A KEGG organism pathway
Organism: Allostella vacuolata (Prokaryotes > Bacteria > Alphaproteobacteria > Allostella) (part 9 of 9)
Projected from a reference pathway through KEGG orthologs, so not all of it need apply to this organism.

Further reactions
- Phenyllactate <=> Phenylpyruvate. Phenyllactate + NADP+ <=> Phenylpyruvate + NADPH + H+ (R01371, EC 1.1.1.237). Catalysed by hydroxycarboxylate dehydrogenase B: STVA_34900, STVA_51100.
- Acyl-[acyl-carrier protein] <=> trans-2,3-Dehydroacyl-[acyl-carrier protein]. Acyl-[acyl-carrier protein] + NADP+ <=> trans-2,3-Dehydroacyl-[acyl-carrier protein] + NADPH + H+ (R01404, EC 1.3.1.10). Catalysed by enoyl-[acyl-carrier protein] reductase I: fabI-2, STVA_32390.
- D-Xylose <=> D-Xylonolactone. D-Xylose + NAD+ <=> D-Xylonolactone + NADH + H+ (R01429, EC 1.1.1.175). Catalysed by D-xylose 1-dehydrogenase: STVA_02400.
- Cob(I)alamin <=> Cobamide coenzyme. ATP + Cob(I)alamin <=> Triphosphate + Cobamide coenzyme (R01492, EC 2.5.1.17). Catalysed by cob(I)alamin adenosyltransferase: pduO; cob(I)alamin adenosyltransferase: cobO.
- Deoxycytidine <=> dCMP. dCMP + H2O <=> Deoxycytidine + Orthophosphate (R01664, EC 3.1.3.5, 3.1.3.89). Catalysed by 5'/3'-nucleotidase: surE; 5'-nucleotidase: STVA_44290.
- Pyridoxal <=> Pyridoxamine. Pyridoxamine + H2O + Oxygen <=> Pyridoxal + Ammonia + Hydrogen peroxide (R01710, EC 1.4.3.5). Catalysed by pyridoxamine 5'-phosphate oxidase: pdxH.
- Pyridoxal <=> Pyridoxine. Pyridoxine + Oxygen <=> Pyridoxal + Hydrogen peroxide (R01711, EC 1.4.3.5). Catalysed by pyridoxamine 5'-phosphate oxidase: pdxH.
- (R)-S-Lactoylglutathione <=> (R)-Lactate. (R)-S-Lactoylglutathione + H2O <=> Glutathione + (R)-Lactate (R01736, EC 3.1.2.6). Catalysed by hydroxyacylglutathione hydrolase: gloB (STVA_02020).
- O-Acetyl-L-homoserine <=> L-Homoserine. Acetyl-CoA + L-Homoserine <=> CoA + O-Acetyl-L-homoserine (R01776, EC 2.3.1.31). Catalysed by homoserine O-acetyltransferase/O-succinyltransferase: STVA_20890, STVA_26560, STVA_32230, metX; homoserine O-succinyltransferase/O-acetyltransferase: metA.
- O-Acetyl-L-homoserine <=> L-Homocysteine. O-Acetyl-L-homoserine + Thiosulfate + Thioredoxin + H+ <=> L-Homocysteine + Sulfite + Thioredoxin disulfide + Acetate (R02026). Catalysed by cystathionine gamma-synthase: metB, STVA_03910; O-acetylhomoserine (thiol)-lyase: cysD_1, STVA_27470.
- Imidazole-4-acetaldehyde <=> Imidazole-4-acetate. Imidazole-4-acetaldehyde + NAD+ + H2O <=> Imidazole-4-acetate + NADH + H+ (R04065, EC 1.2.1.3). Catalysed by aldehyde dehydrogenase (NAD+): STVA_14500, STVA_31420.
- N-Methylhistamine <=> Methylimidazole acetaldehyde. N-Methylhistamine + H2O + Oxygen <=> Methylimidazole acetaldehyde + Ammonia + Hydrogen peroxide (R04674, EC 1.4.3.4). Catalysed by monoamine oxidase: STVA_10270.
- Nicotinamide-beta-riboside <=> Nicotinamide D-ribonucleotide. Nicotinamide D-ribonucleotide + H2O <=> Nicotinamide-beta-riboside + Orthophosphate (R02323, EC 3.1.3.5). Catalysed by 5'/3'-nucleotidase: surE.
- Nicotinamide D-ribonucleotide <=> NAD+. NAD+ + H2O <=> AMP + Nicotinamide D-ribonucleotide (R00103, EC 3.6.1.22, 3.6.1.9). Catalysed by NAD+ diphosphatase: STVA_52060; nucleoside triphosphate diphosphatase: STVA_29470.
- Nicotinamide D-ribonucleotide <=> NAD+. ATP + Nicotinamide D-ribonucleotide <=> Diphosphate + NAD+ (R00137, EC 2.7.7.18). Catalysed by nicotinate-nucleotide adenylyltransferase: nadD.
- Nicotinamide D-ribonucleotide <=> Nicotinate D-ribonucleotide. Nicotinamide D-ribonucleotide + H2O <=> Nicotinate D-ribonucleotide + Ammonia (R02322, EC 3.5.1.42). Catalysed by nicotinamide-nucleotide amidase: STVA_03750, STVA_29290.
- 2-Dehydro-3-deoxy-L-rhamnonate <=> 2,4-Diketo-3-deoxy-L-fuconate. 2-Dehydro-3-deoxy-L-rhamnonate + NAD+ <=> 2,4-Diketo-3-deoxy-L-fuconate + NADH + H+ (R11339, EC 1.1.1.401). Catalysed by 2-dehydro-3-deoxy-L-rhamnonate dehydrogenase (NAD+): fabG_3 (STVA_30890).
- 2,4-Diketo-3-deoxy-L-fuconate <=> (S)-Lactate. 2,4-Diketo-3-deoxy-L-fuconate + H2O <=> (S)-Lactate + Pyruvate (R10691, EC 3.7.1.26). Catalysed by 2,4-didehydro-3-deoxy-L-rhamnonate hydrolase: STVA_30630.
- Deoxyuridine <=> dUMP. dUMP + H2O <=> Deoxyuridine + Orthophosphate (R02102, EC 3.1.3.5, 3.1.3.89). Catalysed by 5'/3'-nucleotidase: surE; 5'-nucleotidase: STVA_44290.
- (R)-Lactaldehyde <=> Methylglyoxal. (R)-Lactaldehyde + NAD+ <=> Methylglyoxal + NADH + H+ (R02527, EC 1.1.1.79). Catalysed by glyoxylate/hydroxypyruvate reductase: STVA_11750, STVA_49260, STVA_51000.
- (R)-S-Lactoylglutathione <=> Methylglyoxal. (R)-S-Lactoylglutathione <=> Glutathione + Methylglyoxal (R02530, EC 4.4.1.5). Catalysed by lactoylglutathione lyase: STVA_28980.
- beta-D-Fructose 6-phosphate <=> alpha-D-Glucose 6-phosphate. alpha-D-Glucose 6-phosphate <=> beta-D-Fructose 6-phosphate (R02740, EC 5.3.1.9). Catalysed by glucose-6-phosphate isomerase: STVA_52610.
- 2-Deoxy-D-ribose 5-phosphate <=> Deoxyribose. 2-Deoxy-D-ribose 5-phosphate + ADP <=> Deoxyribose + ATP (R02750, EC 2.7.1.15). Catalysed by ribokinase: rbsK.
- 3-Oxoacyl-[acyl-carrier protein] <=> (3R)-3-Hydroxyacyl-[acyl-carrier protein]. (3R)-3-Hydroxyacyl-[acyl-carrier protein] + NADP+ <=> 3-Oxoacyl-[acyl-carrier protein] + NADPH + H+ (R02767, EC 1.1.1.100). Catalysed by 3-oxoacyl-[acyl-carrier protein] reductase: STVA_00600, fabG_1, STVA_07580, STVA_09520, STVA_17580, STVA_26050, fabG_2, STVA_33300, STVA_34690, STVA_36860, STVA_37000, STVA_40730, STVA_44090, fabG_4, STVA_46700, STVA_49270, STVA_49280, fabG_5.
- (3R)-3-Hydroxyacyl-[acyl-carrier protein] <=> trans-2,3-Dehydroacyl-[acyl-carrier protein]. (3R)-3-Hydroxyacyl-[acyl-carrier protein] <=> trans-2,3-Dehydroacyl-[acyl-carrier protein] + H2O (R10208, EC 4.2.1.59). Catalysed by 3-hydroxyacyl-[acyl-carrier-protein] dehydratase: STVA_07550, fabZ.
- UDP-N-acetylmuramoyl-L-alanine <=> UDP-N-acetylmuramoyl-L-alanyl-D-glutamate. ATP + UDP-N-acetylmuramoyl-L-alanine + D-Glutamate <=> ADP + Orthophosphate + UDP-N-acetylmuramoyl-L-alanyl-D-glutamate (R02783, EC 6.3.2.9). Catalysed by UDP-N-acetylmuramoylalanine--D-glutamate ligase: murD (STVA_42470).
- UDP-N-acetylmuramoyl-L-alanyl-gamma-D-glutamyl-L-lysine <=> UDPMurNAc(oyl-L-Ala-D-gamma-Glu-L-Lys-D-Ala-D-Ala). ATP + UDP-N-acetylmuramoyl-L-alanyl-gamma-D-glutamyl-L-lysine + D-Alanyl-D-alanine <=> ADP + Orthophosphate + UDPMurNAc(oyl-L-Ala-D-gamma-Glu-L-Lys-D-Ala-D-Ala) (R04573, EC 6.3.2.10). Catalysed by UDP-N-acetylmuramoyl-tripeptide--D-alanyl-D-alanine ligase: murF.
- UDPMurNAc(oyl-L-Ala-D-gamma-Glu-L-Lys-D-Ala-D-Ala) <=> MurAc(oyl-L-Ala-D-gamma-Glu-L-Lys-D-Ala-D-Ala)-diphospho-undecaprenol. UDPMurNAc(oyl-L-Ala-D-gamma-Glu-L-Lys-D-Ala-D-Ala) + di-trans,poly-cis-Undecaprenyl phosphate <=> UMP + MurAc(oyl-L-Ala-D-gamma-Glu-L-Lys-D-Ala-D-Ala)-diphospho-undecaprenol (R05629, EC 2.7.8.13). Catalysed by phospho-N-acetylmuramoyl-pentapeptide-transferase: mraY.
- MurAc(oyl-L-Ala-D-gamma-Glu-L-Lys-D-Ala-D-Ala)-diphospho-undecaprenol <=> Undecaprenyl-diphospho-N-acetylmuramoyl-(N-acetylglucosamine)-L-alanyl-gamma-D-glutamyl-L-lysyl-D-alanyl-D-alanine. MurAc(oyl-L-Ala-D-gamma-Glu-L-Lys-D-Ala-D-Ala)-diphospho-undecaprenol + UDP-N-acetyl-alpha-D-glucosamine <=> Undecaprenyl-diphospho-N-acetylmuramoyl-(N-acetylglucosamine)-L-alanyl-gamma-D-glutamyl-L-lysyl-D-alanyl-D-alanine + UDP (R05662, EC 2.4.1.227). Catalysed by UDP-N-acetylglucosamine--N-acetylmuramyl-(pentapeptide) pyrophosphoryl-undecaprenol N-acetylglucosamine transferase: STVA_07750, murG.
- XTP <=> Xanthosine 5'-phosphate. XTP + H2O <=> Xanthosine 5'-phosphate + Diphosphate (R02720, EC 3.6.1.66). Catalysed by XTP/dITP diphosphohydrolase: STVA_54000.
- 5-Hydroxyindoleacetaldehyde <=> Serotonin. Serotonin + H2O + Oxygen <=> 5-Hydroxyindoleacetaldehyde + Ammonia + Hydrogen peroxide (R02908, EC 1.4.3.4). Catalysed by monoamine oxidase: STVA_10270.
- Pantetheine <=> Pantetheine 4'-phosphate. ATP + Pantetheine <=> ADP + Pantetheine 4'-phosphate (R02971, EC 2.7.1.33). Catalysed by type III pantothenate kinase: coaX.
- UDP-N-acetylmuramoyl-L-alanine <=> UDP-N-acetylmuramate. ATP + UDP-N-acetylmuramate + L-Alanine <=> ADP + Orthophosphate + UDP-N-acetylmuramoyl-L-alanine (R03193, EC 6.3.2.8). Catalysed by UDP-N-acetylmuramate--alanine ligase: murC (STVA_42500).
- O-Acetyl-L-homoserine <=> L-Cystathionine. O-Acetyl-L-homoserine + L-Cysteine <=> L-Cystathionine + Acetate (R03217, EC 2.5.1.48). Catalysed by cystathionine gamma-synthase: metB, STVA_03910.
- 4-Trimethylammoniobutanal <=> 4-Trimethylammoniobutanoate. 4-Trimethylammoniobutanal + NAD+ + H2O <=> 4-Trimethylammoniobutanoate + NADH + H+ (R03283, EC 1.2.1.3). Catalysed by aldehyde dehydrogenase (NAD+): STVA_14500, STVA_31420.
- 2-Carboxy-2,5-dihydro-5-oxofuran-2-acetate <=> 3-Carboxy-cis,cis-muconate (R03307, EC 5.5.1.2). Catalysed by 3-carboxy-cis,cis-muconate cycloisomerase: pcaB (STVA_27760).
- 3-Carboxy-cis,cis-muconate <=> 3,4-Dihydroxybenzoate. 3,4-Dihydroxybenzoate + Oxygen <=> 3-Carboxy-cis,cis-muconate (R01631, EC 1.13.11.3). Catalysed by protocatechuate 3,4-dioxygenase, alpha subunit: pcaG (STVA_49160); protocatechuate 3,4-dioxygenase, beta subunit: pcaH (STVA_49170), pcxB (STVA_51600).
- (R)-3-(4-Hydroxyphenyl)lactate <=> 3-(4-Hydroxyphenyl)pyruvate. (R)-3-(4-Hydroxyphenyl)lactate + NAD+ <=> 3-(4-Hydroxyphenyl)pyruvate + NADH + H+ (R03337, EC 1.1.1.237). Catalysed by hydroxycarboxylate dehydrogenase B: STVA_34900, STVA_51100.
- (R)-3-(4-Hydroxyphenyl)lactate <=> 3-(4-Hydroxyphenyl)pyruvate. (R)-3-(4-Hydroxyphenyl)lactate + NADP+ <=> 3-(4-Hydroxyphenyl)pyruvate + NADPH + H+ (R03339, EC 1.1.1.237). Catalysed by hydroxycarboxylate dehydrogenase B: STVA_34900, STVA_51100.
- 2-Carboxy-2,5-dihydro-5-oxofuran-2-acetate <=> 2-Oxo-2,3-dihydrofuran-5-acetate. 2-Carboxy-2,5-dihydro-5-oxofuran-2-acetate <=> 2-Oxo-2,3-dihydrofuran-5-acetate + CO2 (R03470, EC 4.1.1.44). Catalysed by 4-carboxymuconolactone decarboxylase: pcaC_1 (STVA_00690), pcaC_2 (STVA_05500), pcaC_3 (STVA_46380).
- 2',3'-Cyclic AMP <=> 3'-AMP. 2',3'-Cyclic AMP + H2O <=> 3'-AMP (R03537, EC 3.1.4.16). Catalysed by 2',3'-cyclic-nucleotide 2'-phosphodiesterase: STVA_01440.
- 3'-AMP <=> Adenosine. 3'-AMP + H2O <=> Adenosine + Orthophosphate (R01562, EC 3.1.3.6). Catalysed by 5'/3'-nucleotidase: surE.
- 2',3'-Cyclic UMP <=> 3'-UMP. 2',3'-Cyclic UMP + H2O <=> 3'-UMP (R03538, EC 3.1.4.16). Catalysed by 2',3'-cyclic-nucleotide 2'-phosphodiesterase: STVA_01440.
- 3'-UMP <=> Uridine. 3'-UMP + H2O <=> Uridine + Orthophosphate (R01877, EC 3.1.3.6). Catalysed by 5'/3'-nucleotidase: surE.
- Carbamate <=> Carbamoyl phosphate. ATP + Carbamate <=> ADP + Carbamoyl phosphate (R01395, EC 6.3.5.5). Catalysed by carbamoyl-phosphate synthase large subunit: STVA_45110; carbamoyl-phosphate synthase small subunit: carA.
- D-Allose 6-phosphate <=> D-Allulose 6-phosphate (R09030, EC 5.3.1.6). Catalysed by ribose 5-phosphate isomerase B: STVA_31190.
- L-Selenocysteine <=> L-Alanine + Hydrogen selenide. L-Selenocysteine + Reduced acceptor <=> Hydrogen selenide + L-Alanine + Acceptor (R03599, EC 4.4.1.16). Catalysed by cysteine desulfurase / selenocysteine lyase: STVA_03170, STVA_23580, STVA_34960.
- Selenophosphoric acid <=> L-Selenocysteinyl-tRNA(Sec). L-Seryl-tRNA(Sec) + Selenophosphoric acid <=> L-Selenocysteinyl-tRNA(Sec) + Orthophosphate (R08219, EC 2.9.1.1). Catalysed by L-seryl-tRNA(Ser) seleniumtransferase: selA_1 (STVA_11850).
- Aminoacetone <=> Methylglyoxal. Aminoacetone + H2O + Oxygen <=> Methylglyoxal + Ammonia + Hydrogen peroxide (R02529, EC 1.4.3.21, 1.4.3.4). Catalysed by monoamine oxidase: STVA_10270; primary-amine oxidase: STVA_26970.
- Phylloquinone <=> Phylloquinol. Phylloquinone + NADH + H+ <=> Phylloquinol + NAD+ (R03816, EC 1.6.5.2). Catalysed by NAD(P)H dehydrogenase (quinone): STVA_38940.
- Glutaminyl-tRNA <=> L-Glutamyl-tRNA(Gln). Glutaminyl-tRNA + L-Glutamate + Orthophosphate + ADP <=> L-Glutamyl-tRNA(Gln) + L-Glutamine + ATP + H2O (R03905, EC 6.3.5.7). Catalysed by aspartyl-tRNA(Asn)/glutamyl-tRNA(Gln) amidotransferase subunit A: STVA_16060, gatA_1 (STVA_19910), gatA_2 (STVA_23710), STVA_25060, STVA_29880, STVA_38200, STVA_38260, STVA_44560, STVA_54900; aspartyl-tRNA(Asn)/glutamyl-tRNA(Gln) amidotransferase subunit B: gatB (STVA_19920); aspartyl-tRNA(Asn)/glutamyl-tRNA(Gln) amidotransferase subunit C: gatC (STVA_19900).
- 2',3'-Cyclic CMP <=> 3'-CMP. 2',3'-Cyclic CMP + H2O <=> 3'-CMP (R03929, EC 3.1.4.16). Catalysed by 2',3'-cyclic-nucleotide 2'-phosphodiesterase: STVA_01440.
- 3'-CMP <=> Cytidine. 3'-CMP + H2O <=> Cytidine + Orthophosphate (R02370, EC 3.1.3.6). Catalysed by 5'/3'-nucleotidase: surE.
- 2-Hydroxyglutarate <=> 2-Hydroxyglutaryl-CoA. Acetyl-CoA + 2-Hydroxyglutarate <=> Acetate + 2-Hydroxyglutaryl-CoA (R04000, EC 2.8.3.12). Catalysed by glutaconate CoA-transferase, subunit A: gctA (STVA_30400); glutaconate CoA-transferase, subunit B: STVA_30410.
- 3-Hydroxyisovaleryl-CoA <=> 3-Methylcrotonyl-CoA. 3-Hydroxyisovaleryl-CoA <=> 3-Methylcrotonyl-CoA + H2O (R04137, EC 4.2.1.17). Catalysed by enoyl-CoA hydratase: STVA_55140.
- 2-Aminoethylphosphonate <=> Phosphonoacetaldehyde. 2-Aminoethylphosphonate + Pyruvate <=> Phosphonoacetaldehyde + L-Alanine (R04152, EC 2.6.1.37). Catalysed by 2-aminoethylphosphonate-pyruvate transaminase: phnW (STVA_36680).
- (2S,3S)-3-Hydroxy-2-methylbutanoyl-CoA <=> 2-Methylbut-2-enoyl-CoA. (2S,3S)-3-Hydroxy-2-methylbutanoyl-CoA <=> 2-Methylbut-2-enoyl-CoA + H2O (R04204, EC 4.2.1.17). Catalysed by enoyl-CoA hydratase: STVA_55140.
- 2-Methylbut-2-enoyl-CoA <=> (S)-2-Methylbutanoyl-CoA. (S)-2-Methylbutanoyl-CoA + Acceptor <=> 2-Methylbut-2-enoyl-CoA + Reduced acceptor (R03172, EC 1.3.8.1, 1.3.8.7). Catalysed by butyryl-CoA dehydrogenase: STVA_39160; acyl-CoA dehydrogenase: STVA_16930, STVA_21970, fadE2, STVA_25230, STVA_43910, STVA_47450.
- 2-Pyrone-4,6-dicarboxylate <=> (1E)-4-Oxobut-1-ene-1,2,4-tricarboxylate. 2-Pyrone-4,6-dicarboxylate + H2O <=> (1E)-4-Oxobut-1-ene-1,2,4-tricarboxylate (R04277, EC 3.1.1.57). Catalysed by 2-pyrone-4,6-dicarboxylate lactonase: STVA_09650.
- 5-Hydroxyindoleacetaldehyde <=> 5-Hydroxyindoleacetate. 5-Hydroxyindoleacetaldehyde + NAD+ + H2O <=> 5-Hydroxyindoleacetate + H+ + NADH (R04903, EC 1.2.1.3). Catalysed by aldehyde dehydrogenase (NAD+): STVA_14500, STVA_31420.
- 5-Hydroxykynurenamine <=> 4,6-Dihydroxyquinoline. 5-Hydroxykynurenamine + H2O + Oxygen <=> 4,6-Dihydroxyquinoline + Ammonia + Hydrogen peroxide + H2O (R04908, EC 1.4.3.4). Catalysed by monoamine oxidase: STVA_10270.
- L-Selenocysteine <=> L-Selenocystathionine. O-Phosphorylhomoserine + L-Selenocysteine <=> L-Selenocystathionine + Orthophosphate (R04944, EC 2.5.1.48). Catalysed by cystathionine gamma-synthase: metB, STVA_03910.
- L-Selenocystathionine <=> Selenohomocysteine. L-Selenocystathionine + H2O <=> Selenohomocysteine + Ammonia + Pyruvate (R04941, EC 4.4.1.13). Catalysed by cysteine-S-conjugate beta-lyase: STVA_23900.
- Selenohomocysteine <=> L-Selenomethionine. Selenohomocysteine + 5-Methyltetrahydropteroyltri-L-glutamate <=> L-Selenomethionine + Tetrahydropteroyltri-L-glutamate (R09365, EC 2.1.1.13, 2.1.1.14). Catalysed by 5-methyltetrahydrofolate--homocysteine methyltransferase: STVA_42300; 5-methyltetrahydropteroyltriglutamate--homocysteine methyltransferase: STVA_09970, metE, STVA_20680.
- L-Selenomethionine <=> Selenomethionyl-tRNA(Met). ATP + L-Selenomethionine + tRNA(Met) <=> AMP + Diphosphate + Selenomethionyl-tRNA(Met) (R04773, EC 6.1.1.10). Catalysed by methionyl-tRNA synthetase: metG (STVA_29500).
- L-Selenocysteine <=> L-Selenocystathionine. O-Succinyl-L-homoserine + L-Selenocysteine <=> L-Selenocystathionine + Succinate (R04946, EC 2.5.1.48). Catalysed by cystathionine gamma-synthase: metB, STVA_03910.
- 2',3'-Cyclic GMP <=> Guanosine 3'-phosphate. 2',3'-Cyclic GMP + H2O <=> Guanosine 3'-phosphate (R05135, EC 3.1.4.16). Catalysed by 2',3'-cyclic-nucleotide 2'-phosphodiesterase: STVA_01440.
- Guanosine 3'-phosphate <=> Guanosine. Guanosine 3'-phosphate + H2O <=> Guanosine + Orthophosphate (R02148, EC 3.1.3.6). Catalysed by 5'/3'-nucleotidase: surE.
- trans-3-Chloroacrylic acid <=> trans-3-Chloroallyl aldehyde. trans-3-Chloroallyl aldehyde + H2O <=> trans-3-Chloroacrylic acid + 2 H+ (R05237, EC 1.2.1.3). Catalysed by aldehyde dehydrogenase (NAD+): STVA_14500, STVA_31420.
- trans-3-Chloroallyl aldehyde <=> trans-3-Chloro-2-propene-1-ol. trans-3-Chloro-2-propene-1-ol + NAD+ <=> trans-3-Chloroallyl aldehyde + NADH + H+ (R05233, EC 1.1.1.1). Catalysed by S-(hydroxymethyl)glutathione dehydrogenase / alcohol dehydrogenase: STVA_20900, STVA_26020; alcohol dehydrogenase, propanol-preferring: STVA_19270.
- cis-3-Chloroacrylic acid <=> cis-3-Chloroallyl aldehyde. cis-3-Chloroallyl aldehyde + H2O <=> cis-3-Chloroacrylic acid + 2 H+ (R05238, EC 1.2.1.3). Catalysed by aldehyde dehydrogenase (NAD+): STVA_14500, STVA_31420.
- cis-3-Chloroallyl aldehyde <=> cis-3-Chloro-2-propene-1-ol. cis-3-Chloro-2-propene-1-ol + NAD+ <=> cis-3-Chloroallyl aldehyde + NADH + H+ (R05234, EC 1.1.1.1). Catalysed by S-(hydroxymethyl)glutathione dehydrogenase / alcohol dehydrogenase: STVA_20900, STVA_26020; alcohol dehydrogenase, propanol-preferring: STVA_19270.
- Chloroacetic acid <=> Chloroacetaldehyde. Chloroacetaldehyde + NAD+ + H2O <=> Chloroacetic acid + NADH + H+ (R05286, EC 1.2.1.3). Catalysed by aldehyde dehydrogenase (NAD+): STVA_14500, STVA_31420.
- Chloroacetic acid <=> Glycolate. Chloroacetic acid + H2O <=> Glycolate + Hydrochloric acid (R05287, EC 3.8.1.2, 3.8.1.3). Catalysed by 2-haloacid dehalogenase: STVA_15420, STVA_23560, STVA_32400, STVA_54020; haloacetate dehalogenase: STVA_27330.
- cis-2-Chloro-4-carboxymethylenebut-2-en-1,4-olide <=> 2-Chloromaleylacetate. cis-2-Chloro-4-carboxymethylenebut-2-en-1,4-olide + H2O <=> 2-Chloromaleylacetate (R05511, EC 3.1.1.45). Catalysed by carboxymethylenebutenolidase: STVA_07930, STVA_13720, STVA_44270, STVA_51270, STVA_53180.
- 4-Chlorocatechol <=> 5-Chloro-2-hydroxymuconic semialdehyde. 4-Chlorocatechol + Oxygen <=> 5-Chloro-2-hydroxymuconic semialdehyde (R05406, EC 1.13.11.2). Catalysed by catechol 2,3-dioxygenase: STVA_42970.
- 1-Carboxybiuret <=> Urea-1,3-dicarboxylate. 1-Carboxybiuret + H2O <=> Urea-1,3-dicarboxylate + Ammonia (R12333, EC 3.5.1.131). Catalysed by 1-carboxybiuret hydrolase: STVA_06280.
- Biuret <=> Urea-1-carboxylate. Biuret + H2O <=> Urea-1-carboxylate + Ammonia (R05563, EC 3.5.1.84). Catalysed by biuret amidohydrolase: STVA_19560.
- L-Allothreonine <=> Glycine. L-Allothreonine <=> Glycine + Acetaldehyde (R06171, EC 4.1.2.48). Catalysed by threonine aldolase: STVA_03180, STVA_22130, STVA_23110, STVA_50070.
- (R,R)-Tartaric acid <=> 2-Hydroxy-3-oxosuccinate. (R,R)-Tartaric acid + NAD+ <=> 2-Hydroxy-3-oxosuccinate + NADH + H+ (R06180, EC 1.1.1.93). Catalysed by tartrate dehydrogenase/decarboxylase / D-malate dehydrogenase: STVA_01760.
- 3-Fluoro-cis,cis-muconate <=> 4-Fluoromuconolactone (R08116, EC 5.5.1.1). Catalysed by muconate cycloisomerase: STVA_06510.
- 4-Fluoromuconolactone <=> 2-Maleylacetate. 4-Fluoromuconolactone + H2O <=> 2-Maleylacetate + Hydrofluoric acid (R08121, EC 3.1.1.45). Catalysed by carboxymethylenebutenolidase: STVA_07930, STVA_13720, STVA_44270, STVA_51270, STVA_53180.
- Linamarin <=> Acetone cyanohydrin. Linamarin + H2O <=> Acetone cyanohydrin + beta-D-Glucose (R10040, EC 3.2.1.21). Catalysed by beta-glucosidase: STVA_10650.
- Biotin sulfoxide <=> Biotin. Biotin sulfoxide + NADPH + H+ <=> Biotin + NADP+ + H2O (R10127, EC 1.-.-.-). Catalysed by biotin/methionine sulfoxide reductase: STVA_02570, bisC_1 (STVA_05800), bisC_2 (STVA_10050).
- 2-Dehydro-3-deoxy-L-fuconate <=> 2,4-Diketo-3-deoxy-L-fuconate. 2-Dehydro-3-deoxy-L-fuconate + NAD+ <=> 2,4-Diketo-3-deoxy-L-fuconate + NADH + H+ (R10690, EC 1.1.1.434). Catalysed by 2-dehydro-3-deoxy-L-fuconate 4-dehydrogenase: STVA_30620.
- L-Allothreonine <=> L-2-Amino-3-oxobutanoic acid. L-Allothreonine + NADP+ <=> L-2-Amino-3-oxobutanoic acid + NADPH + H+ (R10851, EC 1.1.1.381). Catalysed by 3-hydroxy acid dehydrogenase / malonic semialdehyde reductase: STVA_29460.
- (S)-2-Aminobutanoate <=> 2-Oxobutanoate. (S)-2-Aminobutanoate + 2-Oxoglutarate <=> 2-Oxobutanoate + L-Glutamate (R10991, EC 2.6.1.42). Catalysed by branched-chain amino acid aminotransferase: ilvE, STVA_11520, STVA_11930, STVA_18960, STVA_32220, ilvE2, STVA_37440, STVA_46020, ilvE1.
- (S)-2-Aminobutanoate <=> gamma-L-Glutamyl-L-2-aminobutyrate. ATP + L-Glutamate + (S)-2-Aminobutanoate <=> ADP + Orthophosphate + gamma-L-Glutamyl-L-2-aminobutyrate (R10993, EC 6.3.2.2). Catalysed by glutamate---cysteine ligase: STVA_51730.
- gamma-L-Glutamyl-L-2-aminobutyrate <=> Ophthalmate. ATP + gamma-L-Glutamyl-L-2-aminobutyrate + Glycine <=> ADP + Orthophosphate + Ophthalmate (R10994, EC 6.3.2.3). Catalysed by glutathione synthase: gshB.
- Oxamate <=> Oxalate. Oxamate + H2O <=> Oxalate + Ammonia (R11617, EC 3.5.1.126). Catalysed by oxamate amidohydrolase: ggt_8 (STVA_48850).
- H. pylori KDO2-lipid IVA <=> Stearoyl-KDO2-lipid IVA. Octadecanoyl-[acyl-carrier protein] + H. pylori KDO2-lipid IVA <=> Stearoyl-KDO2-lipid IVA + Acyl-carrier protein (R12193, EC 2.3.1.-). Catalysed by Kdo2-lipid IVA lauroyltransferase/acyltransferase: msbB.
- Acyl-[acyl-carrier protein] <=> Acyl phosphate. Acyl-[acyl-carrier protein] + Orthophosphate <=> Acyl phosphate + Acyl-carrier protein (R12240, EC 2.3.1.274). Catalysed by phosphate acyltransferase: plsX (STVA_24020).
- Daidzin <=> Daidzein. Daidzin + H2O <=> Daidzein + beta-D-Glucose (R13051, EC 3.2.1.21). Catalysed by beta-glucosidase: STVA_10650.
- D-Cysteate <=> Pyruvate. D-Cysteate + H2O <=> Pyruvate + HSO3- + Ammonia (R13759). Catalysed by L-cysteate sulfo-lyase: STVA_36770.
- Acyl-[acyl-carrier protein] + Malonyl-[acyl-carrier protein] <=> 3-Oxoacyl-[acyl-carrier protein] + CO2 + Acyl-carrier protein (R02768, EC 2.3.1.179). Catalysed by 3-oxoacyl-[acyl-carrier-protein] synthase II: fabF_1, STVA_07570, STVA_26880, fabF_2.

Other genes on the map
- STVA_49990: cytochrome c oxidase, cbb3-type subunit I [K00404; EC 7.1.1.9]
- fixO2 (STVA_50000): cytochrome c oxidase, cbb3-type subunit II [K00405]
- fixP (STVA_50020): Cbb3-type cytochrome c oxidase subunit FixP [K00406]
- STVA_50010: hypothetical protein [K00407]
- STVA_07870: cytochrome b [K00410, K00412]
- STVA_07860: ubiquinol-cytochrome c reductase iron-sulfur subunit [K00411; EC 7.1.1.8]
- STVA_07880: cytochrome c [K00413]
- atpB (STVA_51800): ATP synthase subunit a [K02108]
- atpF1 (STVA_51770): ATP synthase subunit b 1 [K02109]
- atpF2 (STVA_51780): ATP synthase subunit b 2 [K02109]
- atpA (STVA_47900): ATP synthase subunit alpha [K02111; EC 7.1.2.2, 7.2.2.1]
- atpD (STVA_47880): ATP synthase subunit beta [K02112; EC 7.1.2.2, 7.2.2.1]
- atpH (STVA_47910): ATP synthase subunit delta [K02113]
- atpC (STVA_47870): ATP synthase epsilon chain [K02114]
- atpG (STVA_47890): ATP synthase gamma chain [K02115]
- STVA_51790: hypothetical protein [K02128]
- ctaG (STVA_51650): cytochrome c oxidase assembly protein CtaG [K02258]
- ctaD (STVA_51670): cytochrome c oxidase subunit 1 [K02274; EC 7.1.1.9]
- STVA_46840: cytochrome c oxidase subunit II [K02275; EC 7.1.1.9]
- STVA_51680: hypothetical protein [K02275; EC 7.1.1.9]
- coxC (STVA_51640): cytochrome c oxidase subunit III [K02276; EC 7.1.1.9]
- STVA_23720: hypothetical protein [K02639]
- STVA_14160: glycosyl transferase [K02849; EC 2.4.99.25]
- STVA_42430: peptidoglycan glycosyltransferase [K03587; EC 3.4.16.4]
- mtgA (STVA_35370): monofunctional biosynthetic peptidoglycan transglycosylase [K03814; EC 2.4.99.28]
- STVA_13810: penicillin-binding protein 1A [K05366; EC 2.4.99.28, 3.4.16.4]
- STVA_43800: penicillin-binding protein 1A [K05366; EC 2.4.99.28, 3.4.16.4]
- STVA_43230: penicillin-binding protein 1C [K05367; EC 2.4.99.28]
- STVA_00130: peptidoglycan glycosyltransferase [K05515; EC 3.4.16.4]
- STVA_29530: D-alanyl-D-alanine carboxypeptidase [K07258; EC 3.4.16.4]
- STVA_22720: cytochrome c [K08738]
- STVA_35010: hypothetical protein [K08738]
- STVA_51340: hypothetical protein [K08738]
- cycM (STVA_52100): cytochrome c family protein [K08738]
- qoxA (STVA_46850): cytochrome ubiquinol oxidase subunit I [K15408; EC 7.1.1.9]
- STVA_07390: peptidase C45 [K19200]

Name of this pathway: Metabolic pathways - Allostella vacuolata
KEGG pathway svc01100

Modules complete in this genome
- Valine/isoleucine biosynthesis, pyruvate => valine / 2-oxobutanoate => isoleucine (M00019)
- Serine biosynthesis, glycerate-3P => serine (M00020)
- Cysteine biosynthesis, serine => cysteine (M00021)
- Shikimate pathway, phosphoenolpyruvate + erythrose-4P => chorismate (M00022)
- Tryptophan biosynthesis, chorismate => tryptophan (M00023)
- Histidine biosynthesis, PRPP => histidine (M00026)
- Ornithine biosynthesis, glutamate => ornithine (M00028)
- De novo purine biosynthesis, PRPP + glutamine => IMP (M00048)
- Adenine ribonucleotide biosynthesis, IMP => ADP,ATP (M00049)
- Guanine ribonucleotide biosynthesis, IMP => GDP,GTP (M00050)
- Pyrimidine ribonucleotide biosynthesis, UMP => UDP/UTP,CDP/CTP (M00052)
- Cytochrome c oxidase, cbb3-type (M00156)
- Deoxyribonucleotide biosynthesis, ADP/GDP/CDP/UDP => dATP/dGTP/dCTP/dUTP (M00053)
- Leucine degradation, leucine => acetoacetate + acetyl-CoA (M00036)
- beta-Oxidation, acyl-CoA synthesis (M00086)
- GABA biosynthesis, eukaryotes, putrescine => GABA (M00135)
- ADP-LDmanHep biosynthesis, sedoheptulose-7P => ADP-LDmanHep (M00064)
- C1-unit interconversion, prokaryotes (M00140)
- NADH:quinone oxidoreductase, prokaryotes (M00144)
- Succinate dehydrogenase, prokaryotes (M00149)
- Citrate cycle, first carbon oxidation, oxaloacetate => 2-oxoglutarate (M00010)
- Citrate cycle, second carbon oxidation, 2-oxoglutarate => oxaloacetate (M00011)
- Glycolysis, core module involving three-carbon compounds (M00002)
- PRPP biosynthesis, ribose-5P => PRPP (M00005)
- Glycolysis (Embden-Meyerhof pathway), glucose => pyruvate (M00001)
- NAD biosynthesis, aspartate => quinolinate => NAD (M00115)
- Glutathione biosynthesis, glutamate => glutathione (M00118)
- Pentose phosphate pathway, non-oxidative phase, fructose-6P => ribose-5P (M00007)
- Citrate cycle (TCA cycle, Krebs cycle) (M00009)
- Proline biosynthesis, glutamate => proline (M00015)
- Lysine biosynthesis, succinyl-DAP pathway, aspartate => lysine (M00016)
- Methionine biosynthesis, aspartate => homoserine => methionine (M00017)
- Threonine biosynthesis, aspartate => homoserine => threonine (M00018)
- Coenzyme A biosynthesis, pantothenate => CoA (M00120)
- Cobalamin biosynthesis, cobyrinate a,c-diamide => cobalamin (M00122)
- Propanoyl-CoA metabolism, propanoyl-CoA => succinyl-CoA (M00741)
- Cytochrome bc1 complex respiratory unit (M00151)
- Cytochrome c oxidase, prokaryotes (M00155)
- Glycine cleavage system (M00621)
- Isoleucine biosynthesis, threonine => 2-oxobutanoate => isoleucine (M00570)
- Leucine biosynthesis, 2-oxoisovalerate => 2-oxoisocaproate (M00432)
- Fatty acid biosynthesis, initiation (M00082)
- Fatty acid biosynthesis, elongation (M00083)
- CAM (Crassulacean acid metabolism), dark (M00168)
- Pyruvate oxidation, pyruvate => acetyl-CoA (M00307)
- beta-Oxidation (M00087)
- Phosphatidylcholine (PC) biosynthesis, PE => PC (M00091)
- Phosphatidylethanolamine (PE) biosynthesis, PA => PS => PE (M00093)
- CAM (Crassulacean acid metabolism), light (M00169)
- Arginine biosynthesis, ornithine => arginine (M00844)
- dTDP-L-Rha biosynthesis, Glc-1P => dTDP-L-Rha (M00793)
- Lipoic acid biosynthesis, plants and bacteria, octanoyl-ACP => dihydrolipoyl-E2/H (M00881)
- Molybdenum cofactor biosynthesis, GTP => molybdenum cofactor (M00880)
- Pyrimidine deoxyribonucleotide biosynthesis, UDP => dTTP (M00938)
- Proline degradation, proline => glutamate (M00970)
- UDP-GlcNAc biosynthesis, prokaryotes, Fru-6P => UDP-GlcNAc (M00909)
- Adenine ribonucleotide degradation, AMP => Urate (M00958)
- UDP-MurNAc biosynthesis, Fru-6P => UDP-MurNAc (M00995)
- GDP-L-Fuc biosynthesis, GDP-Man => GDP-L-Fuc (M01016)
- PreQ1 biosynthesis, GTP => 7-Aminomethyl-7-deazaguanine (M00988)
- UDP-Xyl/L-Ara biosynthesis, UDP-Glc => UDP-Xyl => UDP-L-Ala (M00997)
- UDP-GlcA/GalA biosynthesis, UDP-Glc => UDP-GlcA => UDP-GalA (M00999)
- UDP-Galf biosynthesis, UDP-Glc => UDP-Galf (M01004)
- Sulfide oxidation, sulfide => sulfur (M00985)
- Methylcitrate cycle (M00982)
- GDP-Man biosynthesis, Fru-6P => GDP-Man (M01000)

Related pathways
- Glycolysis / Gluconeogenesis; Citrate cycle (TCA cycle); Pentose phosphate pathway; Pentose and glucuronate interconversions; Fructose and mannose metabolism; Galactose metabolism; Ascorbate and aldarate metabolism; Fatty acid biosynthesis; Fatty acid degradation; Mycolic acid biosynthesis; Ubiquinone and other terpenoid-quinone biosynthesis; Oxidative phosphorylation; Arginine biosynthesis; Purine metabolism; Pyrimidine metabolism; Alanine, aspartate and glutamate metabolism; Glycine, serine and threonine metabolism; Monobactam biosynthesis; Cysteine and methionine metabolism; Valine, leucine and isoleucine degradation; Valine, leucine and isoleucine biosynthesis; Lysine biosynthesis; Lysine degradation; Penicillin and cephalosporin biosynthesis; Arginine and proline metabolism; Carbapenem biosynthesis; Histidine metabolism; Tyrosine metabolism; Phenylalanine metabolism; Chlorocyclohexane and chlorobenzene degradation; Benzoate degradation; Fluorobenzoate degradation; Tryptophan metabolism; Phenylalanine, tyrosine and tryptophan biosynthesis; Novobiocin biosynthesis; beta-Alanine metabolism; Taurine and hypotaurine metabolism; Phosphonate and phosphinate metabolism; Selenocompound metabolism; Cyanoamino acid metabolism; D-Amino acid metabolism; Glutathione metabolism; Starch and sucrose metabolism; Amino sugar and nucleotide sugar metabolism; Streptomycin biosynthesis; Polyketide sugar unit biosynthesis; Acarbose and validamycin biosynthesis; Lipopolysaccharide biosynthesis; Biosynthesis of various nucleotide sugars; Exopolysaccharide biosynthesis; Peptidoglycan biosynthesis; Teichoic acid biosynthesis; Glycerolipid metabolism; Inositol phosphate metabolism; Glycerophospholipid metabolism; alpha-Linolenic acid metabolism; Sphingolipid metabolism; Pyruvate metabolism; Dioxin degradation; Xylene degradation; Toluene degradation; Chloroalkane and chloroalkene degradation; Naphthalene degradation; Aminobenzoate degradation; Glyoxylate and dicarboxylate metabolism; Nitrotoluene degradation; Propanoate metabolism; Styrene degradation; Butanoate metabolism; C5-Branched dibasic acid metabolism; One carbon pool by folate; Methane metabolism; Carbon fixation by Calvin cycle; Other carbon fixation pathways; Thiamine metabolism; Riboflavin metabolism; Vitamin B6 metabolism; Nicotinate and nicotinamide metabolism; Pantothenate and CoA biosynthesis; Biotin metabolism; Lipoic acid metabolism; Folate biosynthesis; Atrazine degradation; Porphyrin metabolism; Terpenoid backbone biosynthesis; Limonene degradation; Carotenoid biosynthesis; Pinene, camphor and geraniol degradation; Sesquiterpenoid and triterpenoid biosynthesis; Nitrogen metabolism; Sulfur metabolism; Caprolactam degradation; Degradation of flavonoids; Steroid degradation; Biosynthesis of various alkaloids; Biosynthesis of various antibiotics; Biosynthesis of various plant secondary metabolites; Biosynthesis of unsaturated fatty acids; Biosynthesis of vancomycin group antibiotics
